iJO1366 (DanniD3/REI601M_lokaverkefni): Alanine and Aspartate Metabolism
Organism: Escherichia coli str. K-12 substr. MG1655
9 reactions and 12 genes.

1. alanine racemase, EC 5.1.1.1
   L-Alanine <=> D-Alanine  (cytosol)
   Genes: dadX or alr

2. D-Amino acid dehydrogenase, EC 1.4.99.1
   D-Alanine + Flavin adenine dinucleotide oxidized + H2O => Flavin adenine dinucleotide reduced + Ammonium + Pyruvate  (cytosol)
   Genes: dadA

3. L-alanine transaminase, EC 2.6.1.2
   2-Oxoglutarate + L-Alanine <=> L-Glutamate + Pyruvate  (cytosol)
   Genes: alaA or alaC

4. aspartate transaminase, EC 2.6.1.1
   2-Oxoglutarate + L-Aspartate <=> L-Glutamate + Oxaloacetate  (cytosol)
   Genes: aspC

5. L-asparaginase, EC 3.5.1.1
   L-Asparagine + H2O => L-Aspartate + Ammonium  (periplasm)
   Genes: ansB

6. L-asparaginase, EC 3.5.1.1
   L-Asparagine + H2O => L-Aspartate + Ammonium  (cytosol)
   Genes: ansA or iaaA

7. asparagine synthase (glutamine-hydrolysing), EC 6.3.5.4
   L-Aspartate + ATP + L-Glutamine + H2O => AMP + L-Asparagine + L-Glutamate + H+ + Diphosphate  (cytosol)
   Genes: asnB

8. asparagine synthetase, EC 6.3.1.1
   L-Aspartate + ATP + Ammonium => AMP + L-Asparagine + H+ + Diphosphate  (cytosol)
   Genes: asnA

9. L-aspartase, EC 4.3.1.1
   L-Aspartate => Fumarate + Ammonium  (cytosol)
   Genes: aspA

Genes: dadX, alr, alaA, alaC, ansA, iaaA, ansB, asnB, asnA, aspA, aspC, dadA